AGORA2 Escherichia coli KTE62: Pyrimidine catabolism
Organism: Escherichia coli KTE62
16 reactions and 21 genes.

1. ATP:2-deoxy-5-hydroxymethylcytidine-5-diphosphate phosphotransferase (2DOHMC5DPT)
   2-Deoxy-5-hydroxymethylcytidine-5-diphosphate + ATP <-> 2-Deoxy-5-hydroxymethylcytidine-5-triphosphate + ADP  (cytosol)
   Genes: WP_000963841.1

2. Cytosine Deaminase (CSND), EC 3.5.4.1
   cytosine + Water + proton -> Ammonium + uracil  (cytosol)
   Genes: A1SW_RS19305 or WP_000069181.1

3. Pyrimidine-Nucleoside Phosphorylase (Uracil) (PYNP2r), EC 2.4.2.2, 2.4.2.3
   hydrogenphosphate + Uridine <-> alpha-D-Ribose 1-phosphate + uracil  (cytosol)
   Genes: A1SW_RS00320 or WP_000045178.1

4. dCTP aminohydrolase (dUMP-forming) (DCTPAH)
   dCTP + 2 Water -> dUMP + Ammonium + Diphosphate  (cytosol)
   Genes: WP_000553553.1 or A1SW_RS10060

5. 5-Nucleotidase (dUMP) (NTD1), EC 3.1.3.5, 3.1.3.89
   dUMP + Water -> Deoxyuridine + hydrogenphosphate  (cytosol)
   Genes: (A1SW_RS07580 or A1SW_RS07595 or A1SW_RS18700 or A1SW_RS07585) or A1SW_RS06240

6. Dihydropyrimidinase (5, 6-Dihydrouracil) (DHPM1), EC 3.5.2.2
   5,6-dihydrouracil + Water -> N-carbamoyl-beta-alaninate + proton  (cytosol)
   Genes: A1SW_RS22640

7. Dihydropyrimidinase (Dihydrothymine) (DHPM2), EC 3.5.2.2
   5,6-dihydrothymine + Water -> 3-Ureidoisobutyrate + proton  (cytosol)
   Genes: A1SW_RS22640

8. DUTP Diphosphatase (DUTPDP), EC 3.6.1.-, 3.6.1.23, 3.6.1.9
   dUTP + Water -> dUMP + proton + Diphosphate  (cytosol)
   Genes: (WP_000976066.1 or A1SW_RS01310) or (WP_000892317.1 or WP_001305111.1 or A1SW_RS04130)

9. 5-Methylcytosine aminohydrolase (MCSNAH1r), EC 3.5.4.1
   5-Methylcytosine + Water + proton -> Ammonium + Thymine  (cytosol)
   Genes: A1SW_RS19305 or WP_000069181.1

10. Thymidine Phosphorylase (TMDPP), EC 2.4.2.2, 2.4.2.4
   hydrogenphosphate + Thymidine <-> 2-Deoxy-D-ribose 1-phosphate + Thymine  (cytosol)
   Genes: A1SW_RS21135 or WP_000477811.1

11. 5-Nucleotidase (UMP) (NTD2), EC 3.1.3.5
   Water + UMP -> hydrogenphosphate + Uridine  (cytosol)
   Genes: A1SW_RS07580 or A1SW_RS07595 or A1SW_RS07585 or A1SW_RS18700

12. 5-Nucleotidase (dCMP) (NTD3), EC 3.1.3.5, 3.1.3.89
   dCMP + Water -> Deoxycytidine + hydrogenphosphate  (cytosol)
   Genes: A1SW_RS07580 or A1SW_RS07595 or A1SW_RS18700 or A1SW_RS07585

13. Deoxycytidine Deaminase (DCYTD), EC 3.5.4.5
   Deoxycytidine + Water + proton -> Deoxyuridine + Ammonium  (cytosol)
   Genes: (WP_000553553.1 or A1SW_RS10060) or A1SW_RS18450

14. 5-Nucleotidase (CMP) (NTD4), EC 3.1.3.5, 3.1.3.91
   CMP + Water -> Cytidine + hydrogenphosphate  (cytosol)
   Genes: A1SW_RS07580 or A1SW_RS07595 or A1SW_RS07585 or A1SW_RS18700

15. Cytidine Deaminase (CYTD), EC 3.5.4.5
   Cytidine + Water + proton -> Ammonium + Uridine  (cytosol)
   Genes: (A1SW_RS10060 or WP_000553553.1) or A1SW_RS18450

16. 5-Nucleotidase (dTMP) (NTD5), EC 3.1.3.35, 3.1.3.5, 3.1.3.89
   dTMP + Water -> hydrogenphosphate + Thymidine  (cytosol)
   Genes: A1SW_RS07585 or A1SW_RS18700 or A1SW_RS07595 or A1SW_RS07580